# De Novo Triacylglycerol Biosynthesis TG(20:4(5Z,8Z,11Z,14Z)/18:3(9Z,12Z,15Z)/18:3(9Z,12Z,15Z)) (SMP0024919, PW025794)

Organism: Homo sapiens
Category: Metabolite Pathway / Metabolic

## Description
A triglyceride (TG, triacylglycerol, TAG, or triacylglyceride) is an ester derived from glycerol and three fatty acids. Triglycerides are the main constituents of body fat in humans and other animals, as well as vegetable fat. They are also present in the blood to enable the bidirectional transference of adipose fat and blood glucose from the liver, and are a major component of human skin oils. (Wikipedia) De novo biosynthesis of triglycerides is also known as the phosphatidic acid pathway, and it is mainly associated with the liver and adipose tissue. All membrane-localized enzymes are coloured dark green in the image. First, dihydroxyacetone phosphate (or glycerone phosphate) from glycolysis is used by the cytosolic enzyme glycerol-3-phosphate dehydrogenase [NAD(+)] to synthesize sn-glycerol 3-phosphate. Second, the mitochondrial outer membrane enzyme glycerol-3-phosphate acyltransferase esterifies an acyl-group to the sn-1 position of sn-glycerol 3-phosphate to form 1-acyl-sn-glycerol 3-phosphate (lysophosphatidic acid or LPA). The next three steps are localized to the endoplasmic reticulum membrane. The enzyme 1-acyl-sn-glycerol-3-phosphate acyltransferase converts LPA into phosphatidic acid (1,2-diacyl-sn-glycerol 3-phosphate) by esterifying an acyl-group to the sn-2 position of the glycerol backbone. Next, magnesium-dependent phosphatidate phosphatase catalyzes the conversion of phosphatidic acid into diacylglycerol. Last, the enzyme diacylglycerol O-acyltransferase synthesizes triacylglycerol from diacylglycerol and a fatty acyl-CoA.

## Steps
1. NADH + Dihydroxyacetone phosphate + Hydrogen Ion => NAD + Glycerol 3-phosphate; enzyme: Glycerol-3-phosphate dehydrogenase [NAD(+)], cytoplasmic (GPD1)
2. Arachidonyl-CoA + Glycerol 3-phosphate => Coenzyme A + LPA(20:4(5Z,8Z,11Z,14Z)/0:0); enzyme: Glycerol-3-phosphate acyltransferase 1, mitochondrial (GPAM)
3. LPA(20:4(5Z,8Z,11Z,14Z)/0:0) + alpha-Linolenoyl-CoA => Coenzyme A + PA(20:4(5Z,8Z,11Z,14Z)/18:3(9Z,12Z,15Z)); enzyme: 1-acyl-sn-glycerol-3-phosphate acyltransferase alpha (AGPAT1)
4. PA(20:4(5Z,8Z,11Z,14Z)/18:3(9Z,12Z,15Z)) + Water => DG(20:4(5Z,8Z,11Z,14Z)/18:3(9Z,12Z,15Z)/0:0) + Phosphate; enzyme: Phosphatidate phosphatase LPIN1 (LPIN1)
5. DG(20:4(5Z,8Z,11Z,14Z)/18:3(9Z,12Z,15Z)/0:0) + alpha-Linolenoyl-CoA => Coenzyme A + TG(20:4(5Z,8Z,11Z,14Z)/18:3(9Z,12Z,15Z)/18:3(9Z,12Z,15Z)); enzyme: Diacylglycerol O-acyltransferase 1 (DGAT1)

## Linked pathways
Glycolysis via Dihydroxyacetone phosphate

## Proteins
Glycerol-3-phosphate acyltransferase 1, mitochondrial (GPAM, Q9HCL2); Glycerol-3-phosphate dehydrogenase [NAD(+)], cytoplasmic (GPD1, P21695); 1-acyl-sn-glycerol-3-phosphate acyltransferase alpha (AGPAT1, Q99943); Diacylglycerol O-acyltransferase 1 (DGAT1, O75907); Phosphatidate phosphatase LPIN1 (LPIN1, Q14693)

## Metabolites
Arachidonyl-CoA; Coenzyme A; DG(20:4(5Z,8Z,11Z,14Z)/18:3(9Z,12Z,15Z)/0:0); Dihydroxyacetone phosphate; Glycerol 3-phosphate; Hydrogen Ion; LPA(20:4(5Z,8Z,11Z,14Z)/0:0); NAD; NADH; PA(20:4(5Z,8Z,11Z,14Z)/18:3(9Z,12Z,15Z)); Phosphate; TG(20:4(5Z,8Z,11Z,14Z)/18:3(9Z,12Z,15Z)/18:3(9Z,12Z,15Z)); Water; alpha-Linolenoyl-CoA

## References
PMID 18238778, PMID 21873652, PMID 16214399, PMID 8944226, PMID 24549054, PMID 7772607, PMID 14702039, PMID 17974005